blankName (saracardoso/Metabolic_Models): Folate metabolism
Organism: Homo sapiens
62 reactions and 18 genes.

1. MAR03925, EC 1.5.1.34
   dihydrobiopterin + H+ + NADH <=> NAD+ + tetrahydrobiopterin  (cytosol)
   Genes: QDPR
   Evidence: PMID 7317032
   KEGG R01793; MetaNetX MNXR107172, MNXR97436

2. MAR04654, EC 1.5.1.3
   folate + NADH <=> dihydrofolate + NAD+  (cytosol)
   Genes: DHFR2 or DHFR
   Evidence: PMID 15153070, 1631094, 6882460
   KEGG R02235; MetaNetX MNXR97399

3. MAR04332, EC 1.5.1.3
   dihydrofolate + H+ + NADH <=> NAD+ + THF  (cytosol)
   Genes: DHFR2 or DHFR
   Evidence: PMID 15153070, 1631094, 6882460
   KEGG R00936; MetaNetX MNXR97402

4. MAR03972
   formaldehyde + THF => 5,10-methylene-THF + H2O  (cytosol)
   KEGG R09093 Closed in the default model.

5. MAR04442, EC 1.5.1.5
   5,10-methenyl-THF + NADPH <=> 5,10-methylene-THF + NADP+  (cytosol)
   Genes: MTHFD1
   Evidence: PMID 12937168, 14597174, 15033905, 16171773, 23838, 3053686, 8218174
   KEGG R01220; MetaNetX MNXR101749

6. MAR04446, EC 1.5.1.20
   5,10-methylene-THF + 2 H+ + NADPH => 5-methyl-THF + NADP+  (cytosol)
   Genes: MTHFR
   Evidence: PMID 7920641
   KEGG R01224; MetaNetX MNXR101752 Closed in the default model.

7. MAR04448, EC 1.5.1.20
   5,10-methylene-THF + 2 H+ + NADH => 5-methyl-THF + NAD+  (cytosol)
   Genes: MTHFR
   Evidence: PMID 1119805, 2383427
   KEGG R07168; MetaNetX MNXR101751 Closed in the default model.

8. MAR08144, EC 1.5.1.5
   5,10-methenyl-THF + NADH <=> 5,10-methylene-THF + NAD+  (cytosol)
   Genes: MTHFD1
   KEGG R01218; MetaNetX MNXR101750

9. MAR04333, EC 1.5.1.3
   dihydrofolate + H+ + NADPH <=> NADP+ + THF  (cytosol)
   Genes: DHFR2 or DHFR
   Evidence: PMID 15153070, 16171773, 1631094, 6882460, 962851
   KEGG R00939; MetaNetX MNXR97401

10. MAR04338, EC 3.5.4.9, 6.3.4.3
   ATP + formate + THF => 10-formyl-THF + ADP + Pi  (cytosol)
   Genes: MTHFD1
   Evidence: PMID 12024029, 16171773, 3053686
   KEGG R00943; MetaNetX MNXR99672

11. MAR04336, EC 1.5.1.6
   10-formyl-THF + H2O + NADP+ => CO2 + H+ + NADPH + THF  (cytosol)
   Genes: ALDH1L2 or ALDH1L1
   Evidence: PMID 10204077, 12065246, 2733692, 3196754
   KEGG R00941; MetaNetX MNXR99670 Closed in the default model.

12. MAR08108, EC 6.3.2.17
   4 ATP + 4 glutamate + THF => 4 ADP + 4 H+ + pentaglutamyl-folate(THF) + 4 Pi  (cytosol)
   Genes: FPGS
   MetaNetX MNXR99625

13. MAR08109, EC 6.3.2.17
   ATP + glutamate + pentaglutamyl-folate(THF) => ADP + H+ + hexaglutamyl-folate(THF) + Pi  (cytosol)
   Genes: FPGS
   MetaNetX MNXR99626

14. MAR08110, EC 6.3.2.17
   ATP + glutamate + hexaglutamyl-folate(THF) => ADP + H+ + heptaglutamyl-folate(THF) + Pi  (cytosol)
   Genes: FPGS
   MetaNetX MNXR99627

15. MAR04503, EC 3.5.4.9
   10-formyl-THF + H+ <=> 5,10-methenyl-THF + H2O  (cytosol)
   Genes: MTHFD1
   Evidence: PMID 12937168, 16171773, 3053686
   KEGG R01655; MetaNetX MNXR101748

16. MAR03929, EC 4.3.1.4
   5,10-methenyl-THF + NH3 => 5-formiminotetrahydrofolate + H+  (cytosol)
   Genes: FTCD
   Evidence: PMID 10673422, 10773664, 14697341, 15272307, 7050870
   KEGG R02302; MetaNetX MNXR99667 Closed in the default model.

17. MAR07908, EC 6.3.2.17
   10-formyl-THF + 4 ATP + 4 glutamate => 10-formyl-THF-glu(5) + 4 ADP + 4 H+ + 4 Pi  (cytosol)
   Genes: FPGS
   KEGG R01654; MetaNetX MNXR99631

18. MAR07910, EC 6.3.2.17
   10-formyl-THF-glu(5) + ATP + glutamate => 10-formyl-THF-glu(6) + ADP + H+ + Pi  (cytosol)
   Genes: FPGS
   MetaNetX MNXR99632

19. MAR07912, EC 6.3.2.17
   10-formyl-THF-glu(6) + ATP + glutamate => 10-formyl-THF-glu(7) + ADP + H+ + Pi  (cytosol)
   Genes: FPGS
   MetaNetX MNXR99624

20. MAR04655, EC 1.5.1.3
   folate + NADPH <=> dihydrofolate + NADP+  (cytosol)
   Genes: DHFR2 or DHFR
   Evidence: PMID 15153070, 16171773, 1631094, 4396284, 6882460, 962851
   KEGG R02236; MetaNetX MNXR97400

21. MAR08105, EC 6.3.2.17
   4 ATP + dihydrofolate + 4 glutamate => 4 ADP + 4 H+ + pentaglutamyl-folate(DHF) + 4 Pi  (cytosol)
   Genes: FPGS
   MetaNetX MNXR99628

22. MAR08106, EC 6.3.2.17
   ATP + glutamate + pentaglutamyl-folate(DHF) => ADP + H+ + hexaglutamyl-folate(DHF) + Pi  (cytosol)
   Genes: FPGS
   MetaNetX MNXR99629

23. MAR08107, EC 6.3.2.17
   ATP + glutamate + hexaglutamyl-folate(DHF) => ADP + H+ + heptaglutamyl-folate(DHF) + Pi  (cytosol)
   Genes: FPGS
   MetaNetX MNXR99630

24. MAR04656, EC 1.5.1.3
   folate + NADPH => dihydrofolate + NADP+  (mitochondria)
   Genes: DHFR2 or DHFR
   Evidence: PMID 15153070, 16171773, 1631094, 4396284, 6882460, 962851
   KEGG R02236; MetaNetX MNXR97400

25. MAR04335, EC 1.5.1.3
   dihydrofolate + H+ + NADPH <=> NADP+ + THF  (mitochondria)
   Genes: DHFR2 or DHFR
   Evidence: PMID 15153070, 16171773, 1631094, 6882460, 962851
   KEGG R00939; MetaNetX MNXR97401

26. MAR03923, EC 1.8.1.4, 2.1.2.10
   glycine + NAD+ + THF => 5,10-methylene-THF + CO2 + H+ + NADH + NH3  (mitochondria)
   Genes: DLD and GCSH and AMT and GLDC
   Evidence: PMID 7916605
   KEGG R01221; MetaNetX MNXR100330

27. MAR04440, EC 1.5.1.15
   5,10-methenyl-THF + NADH <=> 5,10-methylene-THF + NAD+  (mitochondria)
   Genes: MTHFD2 or MTHFD2L
   Evidence: PMID 12024029, 1392622, 16171773, 3258307, 8218174
   KEGG R01218; MetaNetX MNXR101750

28. MAR04340, EC 3.5.4.9, 6.3.4.3
   ATP + formate + THF => 10-formyl-THF + ADP + Pi  (mitochondria)
   Genes: MTHFD2 or MTHFD1L or MTHFD2L
   Evidence: PMID 12024029, 16171773, 3053686
   KEGG R00943; MetaNetX MNXR99672 Closed in the default model.

29. MAR04505, EC 3.5.4.9
   10-formyl-THF + H+ <=> 5,10-methenyl-THF + H2O  (mitochondria)
   Genes: MTHFD2 or MTHFD1L or MTHFD2L
   Evidence: PMID 12937168, 16171773, 3053686
   KEGG R01655; MetaNetX MNXR101748

30. MAR04444, EC 1.5.1.5
   5,10-methenyl-THF + NADPH => 5,10-methylene-THF + NADP+  (mitochondria)
   Genes: MTHFD2 or MTHFD1 or MTHFD1L
   Evidence: PMID 12937168, 14597174, 15033905, 16171773, 23838, 3053686, 8218174
   KEGG R01220; MetaNetX MNXR101749 Closed in the default model.

31. MAR04665, EC 2.1.2.10
   5,10-methenyl-THF + H2O => 5-formyl-THF + H+  (mitochondria)
   Genes: DLD and GCSH and AMT and GLDC
   Evidence: PMID 7916605
   KEGG R02300; MetaNetX MNXR99614

32. MAR04666, EC 6.3.3.2
   5-formyl-THF + ATP => 5,10-methenyl-THF + ADP + Pi  (mitochondria)
   Genes: MTHFS
   Evidence: PMID 12207015, 12764149, 8522195
   KEGG R02301; MetaNetX MNXR99668

33. MAR07909, EC 6.3.2.17
   10-formyl-THF + 4 ATP + 4 glutamate => 10-formyl-THF-glu(5) + 4 ADP + 4 H+ + 4 Pi  (mitochondria)
   Genes: FPGS
   KEGG R01654; MetaNetX MNXR99631

34. MAR07911, EC 6.3.2.17
   10-formyl-THF-glu(5) + ATP + glutamate => 10-formyl-THF-glu(6) + ADP + H+ + Pi  (mitochondria)
   Genes: FPGS
   MetaNetX MNXR99632

35. MAR07913, EC 6.3.2.17
   10-formyl-THF-glu(6) + ATP + glutamate => 10-formyl-THF-glu(7) + ADP + H+ + Pi  (mitochondria)
   Genes: FPGS
   MetaNetX MNXR99646

36. MAR08115, EC 6.3.2.17
   4 ATP + 4 glutamate + THF => 4 ADP + 4 H+ + pentaglutamyl-folate(THF) + 4 Pi  (mitochondria)
   Genes: FPGS
   MetaNetX MNXR99646

37. MAR08116, EC 6.3.2.17
   ATP + glutamate + pentaglutamyl-folate(THF) => ADP + H+ + hexaglutamyl-folate(THF) + Pi  (mitochondria)
   Genes: FPGS
   MetaNetX MNXR99626

38. MAR08117, EC 6.3.2.17
   ATP + glutamate + hexaglutamyl-folate(THF) => ADP + H+ + heptaglutamyl-folate(THF) + Pi  (mitochondria)
   Genes: FPGS
   MetaNetX MNXR99627

39. MAR08112, EC 6.3.2.17
   4 ATP + dihydrofolate + 4 glutamate => 4 ADP + 4 H+ + pentaglutamyl-folate(DHF) + 4 Pi  (mitochondria)
   Genes: FPGS
   MetaNetX MNXR99628

40. MAR08113, EC 6.3.2.17
   ATP + glutamate + pentaglutamyl-folate(DHF) => ADP + H+ + hexaglutamyl-folate(DHF) + Pi  (mitochondria)
   Genes: FPGS
   MetaNetX MNXR99629

41. MAR08114, EC 6.3.2.17
   ATP + glutamate + hexaglutamyl-folate(DHF) => ADP + H+ + heptaglutamyl-folate(DHF) + Pi  (mitochondria)
   Genes: FPGS
   MetaNetX MNXR99630

42. MAR09726, EC 2.1.2.5
   5-formyl-THF + glutamate => H+ + THF + N-formyl-L-glutamate  (cytosol)
   Genes: FTCD
   KEGG R03189; MetaNetX MNXR100282 Closed in the default model.

43. MAR07922, EC 3.4.19.9
   10-formyl-THF-glu(7) + H2O => 10-formyl-THF-glu(6) + glutamate  (extracellular)
   Genes: GGH Closed in the default model.

44. MAR07921, EC 3.4.19.9
   10-formyl-THF-glu(6) + H2O => 10-formyl-THF-glu(5) + glutamate  (extracellular)
   Genes: GGH Closed in the default model.

45. MAR07920, EC 3.4.19.9
   10-formyl-THF-glu(5) + 4 H2O => 10-formyl-THF + 4 glutamate  (extracellular)
   Genes: GGH Closed in the default model.

46. MAR07925, EC 3.4.19.9
   10-formyl-THF-glu(7) + H2O => 10-formyl-THF-glu(6) + glutamate  (lysosome)
   Genes: GGH

47. MAR07919, EC 3.4.19.9
   10-formyl-THF-glu(6) + H2O => 10-formyl-THF-glu(5) + glutamate  (lysosome)
   Genes: GGH

48. MAR07916, EC 3.4.19.9
   10-formyl-THF-glu(5) + 4 H2O => 10-formyl-THF + 4 glutamate  (lysosome)
   Genes: GGH

49. MAR08139, EC 3.4.19.9
   H2O + heptaglutamyl-folate(DHF) => glutamate + hexaglutamyl-folate(DHF)  (extracellular)
   Genes: GGH

50. MAR08135, EC 3.4.19.9
   H2O + hexaglutamyl-folate(DHF) => glutamate + pentaglutamyl-folate(DHF)  (extracellular)
   Genes: GGH

51. MAR08129, EC 3.4.19.9
   4 H2O + pentaglutamyl-folate(DHF) => dihydrofolate + 4 glutamate  (extracellular)
   Genes: GGH

52. MAR08140, EC 3.4.19.9
   H2O + heptaglutamyl-folate(DHF) => glutamate + hexaglutamyl-folate(DHF)  (lysosome)
   Genes: GGH

53. MAR08136, EC 3.4.19.9
   H2O + hexaglutamyl-folate(DHF) => glutamate + pentaglutamyl-folate(DHF)  (lysosome)
   Genes: GGH

54. MAR08130, EC 3.4.19.9
   4 H2O + pentaglutamyl-folate(DHF) => dihydrofolate + 4 glutamate  (lysosome)
   Genes: GGH

55. MAR08141, EC 3.4.19.9
   H2O + heptaglutamyl-folate(THF) => glutamate + hexaglutamyl-folate(THF)  (extracellular)
   Genes: GGH Closed in the default model.

56. MAR08137, EC 3.4.19.9
   H2O + hexaglutamyl-folate(THF) => glutamate + pentaglutamyl-folate(THF)  (extracellular)
   Genes: GGH Closed in the default model.

57. MAR08132, EC 3.4.19.9
   4 H2O + pentaglutamyl-folate(THF) => 4 glutamate + THF  (extracellular)
   Genes: GGH
   KEGG R04242 Closed in the default model.

58. MAR08142, EC 3.4.19.9
   H2O + heptaglutamyl-folate(THF) => glutamate + hexaglutamyl-folate(THF)  (lysosome)
   Genes: GGH

59. MAR08138, EC 3.4.19.9
   H2O + hexaglutamyl-folate(THF) => glutamate + pentaglutamyl-folate(THF)  (lysosome)
   Genes: GGH

60. MAR08133, EC 3.4.19.9
   4 H2O + pentaglutamyl-folate(THF) => 4 glutamate + THF  (lysosome)
   Genes: GGH
   KEGG R04242

61. MAR08143, EC 6.3.3.2
   5-formyl-THF + ATP => 5,10-methenyl-THF + ADP + Pi  (cytosol)
   Genes: MTHFS
   KEGG R02301; MetaNetX MNXR99672

62. MAR08758, EC 1.5.1.6
   formate + NAD+ => CO2 + NADH  (cytosol)
   Genes: ALDH1L2 or ALDH1L1
   Rhea 15986, 15985; KEGG R00519; MetaNetX MNXR99501 Closed in the default model.

Genes: DLD, GCSH, AMT, GLDC, QDPR, FTCD, DHFR2, DHFR, ALDH1L2, ALDH1L1, MTHFD1, MTHFD2, MTHFD1L, MTHFD2L, MTHFR, MTHFS, FPGS, GGH